One subsystem of Generated by homology with MetaCyc database (JunGeng/Microbiota-D3), a genome-scale metabolic model of Segatella copri DSM 18205: 7 reactions and 7 genes.

reaction | equation | compartment | EC | gene rule | PMID
1-deoxy-D-xylulose-5-phosphate synthase;1-deoxy-D-xylulose 5-phosphate synthase;1-deoxyxylulose-5-phosphate synthase | D-glyceraldehyde 3-phosphate + H+ + pyruvate → CO2 + 1-deoxy-D-xylulose 5-phosphate | system | 2.2.1.7 | LK433_RS06270 or dxs | -
1-deoxy-D-xylulose 5-phosphate reductoisomerase;1-deoxy-D-ribulose 5-phosphate reductoisomerase | 2-C-methyl-D-erythritol 4-phosphate + NADP+ ⇌ 1-deoxy-D-xylulose 5-phosphate + NADPH + H+ | system | 1.1.1.267 | LK433_RS03440 | -
4-(cytidine 5'-diphospho)-2-C-methyl-D-erythritol kinase;4-diphosphocytidyl-2-C-methyl-D-erythritol kinase | 4-(cytidine 5'-diphospho)-2-C-methyl-D-erythritol + ATP → 2-phospho-4-(cytidine 5'-diphospho)-2-C-methyl-D-erythritol + ADP + H+ | system | 2.7.1.148 | ispE | -
2-C-methyl-D-erythritol 2,4-cyclodiphosphate synthase;2C-methyl-D-erythritol 2,4-cyclodiphosphate synthase | 2-phospho-4-(cytidine 5'-diphospho)-2-C-methyl-D-erythritol → 2-C-methyl-D-erythritol-2,4-cyclodiphosphate + CMP | system | 4.6.1.12 | ispF | -
4-hydroxy-3-methylbut-2-en-1-yl diphosphate synthase | 2-C-methyl-D-erythritol-2,4-cyclodiphosphate + H+ + 2 Reduced-ferredoxins → (E)-4-hydroxy-3-methylbut-2-en-1-yl diphosphate + 2 Oxidized-ferredoxins + H2O | system | 1.17.7.1 | LK433_RS02340 | -
isopentenyl-diphosphate:NAD(P)+ oxidoreductase | (E)-4-hydroxy-3-methylbut-2-en-1-yl diphosphate + 2 H+ + 2 Reduced-ferredoxins → isopentenyl diphosphate + 2 Oxidized-ferredoxins + H2O | system | 1.17.7.4 | LK433_RS12945 | -
dimethylallyl-diphosphate:NAD(P)+ oxidoreductase | (E)-4-hydroxy-3-methylbut-2-en-1-yl diphosphate + 2 H+ + 2 Reduced-ferredoxins → dimethylallyl diphosphate + 2 Oxidized-ferredoxins + H2O | system | 1.17.7.4 | LK433_RS12945 | -

Genes: LK433_RS12945, LK433_RS02340, ispF, LK433_RS06270, dxs, LK433_RS03440, ispE

Subsystem: methylerythritol phosphate pathway II